908937.28 (emmamglass/ProbioticsAndWomensHealth): Porphyrin and chlorophyll metabolism
Organism: Prevotella dentalis DSM 3688
12 reactions and 14 genes.
The model file names no subsystems; reactions are grouped by the subsystem or pathway that their identifiers have in BiGG, VMH, KEGG or MetaCyc, so a group may be only a fragment of its pathway.
Gene identifiers with a prefix, such as ful:C4N20_15045, appear to be sequence matches in KEGG and can belong to other species.

- Precorrin 3B + S-Adenosyl-L-methionine <-> Precorrin 4 + S-Adenosyl-homocysteine + 2 H+ in the cytosol. S-Adenosyl-L-methionine:precorrin-3B C17-methyltransferase (EC 2.1.1.131), encoded by ful:C4N20_15045.
- Cobalt-precorrin 3 + S-Adenosyl-L-methionine <-> Cobalt-precorrin 4 + S-Adenosyl-homocysteine + H+ in the cytosol. precorrin-3B C17-methyltransferase (EC 2.1.1.131), encoded by ful:C4N20_15045.
- Cobalt-precorrin 5B + S-Adenosyl-L-methionine <-> Cobalt-precorrin 6 + S-Adenosyl-homocysteine + H+ in the cytosol. S-Adenosyl-L-Methionine:Cobalt-Precorrin-5B (C1)-Methyltransferase (EC 2.1.1.195), encoded by fpra:CG447_11805 or pth:PTH_0951.
- Hydroxymethylbilane <-> UroporphyrinogenIII + H2O in the cytosol. Hydroxymethylbilane hydro-lyase(cyclizing) (EC 4.2.1.75), encoded by pdt:Prede_1327 or ial:IALB_0540.
- Dimethylbenzimidazole + Nicotinate ribonucleotide <-> alpha-Ribazole 5'-phosphate + H+ + Niacin in the cytosol. CobT (EC 2.4.2.21), encoded by haxi:HAALTHF_42550n.
- Co2+ + Sirohydrochlorin <-> Cobalt-precorrin 2 + 2 H+ in the cytosol. Anaerobic Cobalt Chelatase (EC 4.99.1.3), encoded by kal:KALB_1452 or lgo:JCM16774_2166.
- CoproporphyrinogenIII + 2 S-Adenosyl-L-methionine <-> 2 5'-Deoxyadenosine + 2 CO2 + 2 L-Methionine + ProtoporphyrinogenIX in the cytosol. Coproporphyrinogen-Iii:S-Adenosyl-L-Methionine Oxidoreductase(Decarboxylating) (EC 1.3.98.3, 1.3.99.22), encoded by csr:Cspa_c34350 or psac:PSM36_1290.
- 2 ProtoporphyrinogenIX + 3 O2 <-> 2 Protoporphyrin + 6 H2O in the cytosol. Protoporphyrinogen Oxidase (Ppox) (EC 1.3.3.4), encoded by pdt:Prede_0888.
- Mg + H2O + ATP + Protoporphyrin <-> Mg-protoporphyrin IX + ADP + Phosphate + 3 H+ in the cytosol. Magnesium-protoporphyrin IX chelatase (EC 6.6.1.1), encoded by tid:Thein_1998 or mka:MK0192.
- Cobinamide + ATP <-> Triphosphate + Adenosyl cobinamide in the cytosol. ATP:cobinamide Cobeta-adenosyltransferase (EC 2.5.1.17), encoded by pdt:Prede_0782.
- Cob(I)yrinate diamide + ATP <-> Adenosyl cobyrinate diamide + Triphosphate in the cytosol. ATP:cob(I)yrinic acid-a,c-diamide Cobeta-adenosyltransferase (EC 2.5.1.17), encoded by pdt:Prede_0782.
- Cbl + ATP <-> Calomide + Triphosphate in the cytosol. Atp:Cob(I)Alamin Co-Beta-Adenosyltransferase (EC 2.5.1.17), encoded by pdt:Prede_0782.

Genes: ful:C4N20_15045, pdt:Prede_0888, pdt:Prede_1327, ial:IALB_0540, tid:Thein_1998, mka:MK0192, haxi:HAALTHF_42550n, kal:KALB_1452, lgo:JCM16774_2166, csr:Cspa_c34350, psac:PSM36_1290, fpra:CG447_11805, pth:PTH_0951, pdt:Prede_0782